# Efferocytosis - Rhizobium sp. N1341
KEGG pathway rhn04148
Organism: Rhizobium sp. N1341 (Prokaryotes > Bacteria > Alphaproteobacteria > Rhizobium)
Genes are placed on KEGG's reference pathway by orthology. The organism may not use every step.
Class: Cellular Processes > Transport and catabolism

Genes:
  arcB (AMJ98_CH04077): arginase [K01476; EC 3.5.3.1]
  AMJ98_CH03860: ornithine/DAP/Arg decarboxylase protein [K01581; EC 4.1.1.17]
  petA (AMJ98_CH03195): ubiquinol--cytochrome-c reductase iron-sulfur subunit [K00411; EC 7.1.1.8]
